Oxidative Phosphorylation in an organism or community that the file does not name
Subsystem of E. coli iJR904 (bioasp/meneco-pp), a genome-scale metabolic model of an organism or community that the file does not name. It holds 46 reactions.
The model file names no subsystems; reactions are grouped by the subsystem or pathway that their identifiers have in BiGG, VMH, KEGG or MetaCyc, so a group may be only a fragment of its pathway.

1. ATP synthase (four protons for one ATP) (periplasm), EC 3.6.3.14
   ADP C10H12N5O10P2 [cytosol] + Phosphate [cytosol] + 4 H+ [periplasm] <=> ATP C10H12N5O13P3 [cytosol] + 3 H+ [cytosol] + H2O [cytosol]

2. Carnitine-CoA Ligase
   ATP C10H12N5O13P3 + Coenzyme A + L-Carnitine => ADP C10H12N5O10P2 + L-Carnitinyl-CoA + Phosphate  (cytosol)

3. Carnitine-CoA racemase, EC 5.1.1
   L-Carnitinyl-CoA <=> D-carnitinyl-CoA  (cytosol)

4. Crotonobetainyl-CoA: carnitine CoA transferase, EC 2.8.3.21
   L-Carnitine + Crotonobetainyl-CoA <=> Crotonobetaine + L-Carnitinyl-CoA  (cytosol)

5. Carnityl-CoA dehydratse, EC 4.2.1.149
   L-Carnitinyl-CoA <=> H2O + Crotonobetainyl-CoA  (cytosol)

6. Crotonobetaine-CoA Ligase
   ATP C10H12N5O13P3 + Coenzyme A + Crotonobetaine => ADP C10H12N5O10P2 + Phosphate + Crotonobetainyl-CoA  (cytosol)

7. D-Carnitine-CoA Ligase
   ATP C10H12N5O13P3 + Coenzyme A + crn-D => ADP C10H12N5O10P2 + Phosphate + D-carnitinyl-CoA  (cytosol)

8. Cytochrome oxidase bd (ubiquinol-8: 2 protons) (periplasm)
   2 H+ [cytosol] + 0.5 O2 [cytosol] + Ubiquinol-8 [cytosol] => H2O [cytosol] + 2 H+ [periplasm] + Ubiquinone-8 [cytosol]

9. Cytochrome oxidase bo3 (ubiquinol-8: 4 protons) (periplasm)
   4 H+ [cytosol] + 0.5 O2 [cytosol] + Ubiquinol-8 [cytosol] => H2O [cytosol] + 4 H+ [periplasm] + Ubiquinone-8 [cytosol]

10. Formate dehydrogenase (quinone-8) (periplasm)
   2 H+ [cytosol] + Ubiquinone-8 [cytosol] + Formate [periplasm] => CO2 [periplasm] + H+ [periplasm] + Ubiquinol-8 [cytosol]

11. Glycerol-3-phosphate dehydrogenase (ubiquinone-8)
   Glycerol 3-phosphate + Ubiquinone-8 => Dihydroxyacetone phosphate + Ubiquinol-8  (cytosol)

12. Glucose dehydrogenase (ubiquinone-8 as acceptor) (periplasm)
   Ubiquinone-8 [cytosol] + glc-D [periplasm] + H2O [periplasm] => D-Gluconate [periplasm] + H+ [periplasm] + Ubiquinol-8 [cytosol]

13. Hydrogenase (ubiquinone-8: 2 protons) (periplasm)
   2 H+ [cytosol] + Hydrogen [cytosol] + Ubiquinone-8 [cytosol] => 2 H+ [periplasm] + Ubiquinol-8 [cytosol]

14. D-lactate dehydrogenase
   lac-D + Ubiquinone-8 => Pyruvate + Ubiquinol-8  (cytosol)

15. Pyruvate oxidase
   H2O + Pyruvate + Ubiquinone-8 => CO2 + Acetate + Ubiquinol-8  (cytosol)

16. NADH dehydrogenase (ubiquinone-8 & 3 protons) (periplasm), EC 1.6.5.3
   4 H+ [cytosol] + Nicotinamide adenine dinucleotide - reduced [cytosol] + Ubiquinone-8 [cytosol] => Nicotinamide adenine dinucleotide [cytosol] + 3 H+ [periplasm] + Ubiquinol-8 [cytosol]

17. NADH dehydrogenase (ubiquinone-8 )
   H+ + Nicotinamide adenine dinucleotide - reduced + Ubiquinone-8 => Nicotinamide adenine dinucleotide + Ubiquinol-8  (cytosol)

18. NADPH Quinone Reductase (Ubiquinone-8)
   H+ + Nicotinamide adenine dinucleotide phosphate - reduced + Ubiquinone-8 => Nicotinamide adenine dinucleotide phosphate + Ubiquinol-8  (cytosol)

19. NAD transhydrogenase, EC 1.6.1.1, 1.6.1.2, 1.6.1.3
   Nicotinamide adenine dinucleotide + Nicotinamide adenine dinucleotide phosphate - reduced => Nicotinamide adenine dinucleotide phosphate + Nicotinamide adenine dinucleotide - reduced  (cytosol)

20. Nitrate reductase (Ubiquinol-8) (periplasm)
   2 H+ [cytosol] + Nitrate [cytosol] + Ubiquinol-8 [cytosol] => Nitrite [cytosol] + H2O [cytosol] + 2 H+ [periplasm] + Ubiquinone-8 [cytosol]

21. Nitrite Reductase (NADH), EC 1.7.1.15, 1.7.1.4
   5 H+ + 3 Nicotinamide adenine dinucleotide - reduced + Nitrite => 2 H2O + Ammonium + 3 Nicotinamide adenine dinucleotide  (cytosol)

22. Succinate dehydrogenase (irreversible)
   Ubiquinone-8 + Succinate => Fumarate + Ubiquinol-8  (cytosol)

23. NAD(P) transhydrogenase (periplasm), EC 1.6.1.1
   Nicotinamide adenine dinucleotide - reduced [cytosol] + Nicotinamide adenine dinucleotide phosphate [cytosol] + 2 H+ [periplasm] => 2 H+ [cytosol] + Nicotinamide adenine dinucleotide phosphate - reduced [cytosol] + Nicotinamide adenine dinucleotide [cytosol]

24. Thioredoxin reductase (NADPH), EC 1.6.4.5, 1.8.1.9
   H+ + Nicotinamide adenine dinucleotide phosphate - reduced + Oxidized thioredoxin => Nicotinamide adenine dinucleotide phosphate + Reduced thioredoxin  (cytosol)

25. Cytochrome oxidase bd (menaquinol-8: 2 protons) (periplasm)
   2 H+ [cytosol] + Menaquinol 8 [cytosol] + 0.5 O2 [cytosol] => Menaquinone 8 [cytosol] + H2O [cytosol] + 2 H+ [periplasm]

26. Formate Dehydrogenase (menaquinone-8) (periplasm)
   2 H+ [cytosol] + Menaquinone 8 [cytosol] + Formate [periplasm] => Menaquinol 8 [cytosol] + CO2 [periplasm] + H+ [periplasm]

27. Dimethyl sulfoxide reductase (Menaquinol 8)
   Dimethyl sulfoxide + Menaquinol 8 => Dimethyl sulfide + Menaquinone 8 + H2O  (cytosol)

28. Glycerol-3-phosphate dehydrogenase (menaquinone-8)
   Glycerol 3-phosphate + Menaquinone 8 => Menaquinol 8 + Dihydroxyacetone phosphate  (cytosol)

29. Dimethyl sulfoxide reductase (Menaquinol 8) (periplasm)
   Menaquinol 8 [cytosol] + Dimethyl sulfoxide [periplasm] => Dimethyl sulfide [periplasm] + Menaquinone 8 [cytosol] + H2O [periplasm]

30. Hydrogenase (menaquinone8: 2 protons) (periplasm)
   2 H+ [cytosol] + Hydrogen [cytosol] + Menaquinone 8 [cytosol] => Menaquinol 8 [cytosol] + 2 H+ [periplasm]

31. Nitrate reductase (Menaquinol-8) (periplasm)
   2 H+ [cytosol] + Menaquinol 8 [cytosol] + Nitrate [cytosol] => Nitrite [cytosol] + Menaquinone 8 [cytosol] + H2O [cytosol] + 2 H+ [periplasm]

32. NADH dehydrogenase (menaquinone-8 & 0 protons)
   H+ + Menaquinone 8 + Nicotinamide adenine dinucleotide - reduced => Menaquinol 8 + Nicotinamide adenine dinucleotide  (cytosol)

33. Quinol monooxygenase (menaquinol 8)
   Menaquinol 8 + 2 O2 => 2 H+ + Menaquinone 8 + 2 Superoxide anion  (cytosol)

34. NADH dehydrogenase (menaquinone-8 & 3 protons) (periplasm), EC 1.6.5.3
   4 H+ [cytosol] + Menaquinone 8 [cytosol] + Nicotinamide adenine dinucleotide - reduced [cytosol] => Menaquinol 8 [cytosol] + Nicotinamide adenine dinucleotide [cytosol] + 3 H+ [periplasm]

35. Trimethylamine N-oxide reductase (menaquinol 8)
   H+ + Menaquinol 8 + Trimethylamine N-oxide => Menaquinone 8 + H2O + Trimethylamine  (cytosol)

36. NADPH Quinone Reductase (Menaquinone-8)
   H+ + Menaquinone 8 + Nicotinamide adenine dinucleotide phosphate - reduced => Nicotinamide adenine dinucleotide phosphate + Menaquinol 8  (cytosol)

37. Trimethylamine N-oxide reductase (menaquinol 8) (periplasm)
   Menaquinol 8 [cytosol] + H+ [periplasm] + Trimethylamine N-oxide [periplasm] => Menaquinone 8 [cytosol] + Trimethylamine [periplasm] + H2O [periplasm]

38. Dimethyl sulfoxide reductase (Demethylmenaquinol 8)
   2-Demethylmenaquinol 8 + Dimethyl sulfoxide => Dimethyl sulfide + H2O + 2-Demethylmenaquinone 8  (cytosol)

39. Glycerol-3-phosphate dehydrogenase (demethylmenaquinone-8), EC 1.1.99.5
   2-Demethylmenaquinone 8 + Glycerol 3-phosphate => 2-Demethylmenaquinol 8 + Dihydroxyacetone phosphate  (cytosol)

40. Dimethyl sulfoxide reductase (Demethylmenaquinol 8) (periplasm)
   2-Demethylmenaquinol 8 [cytosol] + Dimethyl sulfoxide [periplasm] => Dimethyl sulfide [periplasm] + 2-Demethylmenaquinone 8 [cytosol] + H2O [periplasm]

41. Hydrogenase (Demethylmenaquinone-8: 2 protons) (periplasm), EC 1.18.99.1
   2-Demethylmenaquinone 8 [cytosol] + 2 H+ [cytosol] + Hydrogen [cytosol] => 2-Demethylmenaquinol 8 [cytosol] + 2 H+ [periplasm]

42. Trimethylamine N-oxide reductase (demethylmenaquinol 8)
   2-Demethylmenaquinol 8 + H+ + Trimethylamine N-oxide => H2O + Trimethylamine + 2-Demethylmenaquinone 8  (cytosol)

43. NADH dehydrogenase (demethylmenaquinone-8 & 3 protons) (periplasm), EC 1.6.5.3
   2-Demethylmenaquinone 8 [cytosol] + 4 H+ [cytosol] + Nicotinamide adenine dinucleotide - reduced [cytosol] => 2-Demethylmenaquinol 8 [cytosol] + Nicotinamide adenine dinucleotide [cytosol] + 3 H+ [periplasm]

44. Trimethylamine N-oxide reductase (demethylmenaquinol 8) (periplasm)
   2-Demethylmenaquinol 8 [cytosol] + H+ [periplasm] + Trimethylamine N-oxide [periplasm] => Trimethylamine [periplasm] + 2-Demethylmenaquinone 8 [cytosol] + H2O [periplasm]

45. NADH dehydrogenase (demethylmenaquinone-8 & 0 protons)
   2-Demethylmenaquinone 8 + H+ + Nicotinamide adenine dinucleotide - reduced => 2-Demethylmenaquinol 8 + Nicotinamide adenine dinucleotide  (cytosol)

46. NADPH Quinone Reductase (2-Demethylmenaquinone-8)
   2-Demethylmenaquinone 8 + H+ + Nicotinamide adenine dinucleotide phosphate - reduced => 2-Demethylmenaquinol 8 + Nicotinamide adenine dinucleotide phosphate  (cytosol)